One subsystem of Diaphorobacter-nitroreducens (paromita98/RECONSTRUCTION-OF-GENOME-SCALE-METABOLIC-MODEL), a genome-scale metabolic model of Diaphorobacter nitroreducens: 7 reactions and 2 genes.

1. L-Aspartate:2-oxoglutarate aminotransferase, EC 2.6.1.1
   2-Oxoglutarate + L-Aspartate <=> L-Glutamate + Oxaloacetate  (cytosol)
   Genes: NZ_CP016278_1_1313498_1314667

2. L-Phenylalanine:2-oxoglutarate aminotransferase, EC 2.6.1.57
   2-Oxoglutarate + L-Phenylalanine <=> L-Glutamate + Phenylpyruvate  (cytosol)
   Genes: NZ_CP016278_1_1313498_1314667

3. L-Tyrosine:2-oxoglutarate aminotransferase, EC 2.6.1.57
   2-Oxoglutarate + L-Tyrosine <=> L-Glutamate + p-hydroxyphenylpyruvate  (cytosol)
   Genes: NZ_CP016278_1_1313498_1314667

4. L-Cysteine:2-oxoglutarate aminotransferase, EC 2.6.1.1
   2-Oxoglutarate + L-Cysteine <=> L-Glutamate + Mercaptopyruvate  (cytosol)
   Genes: NZ_CP016278_1_1313498_1314667

5. L-Cysteate:2-oxoglutarate aminotransferase, EC 2.6.1.1
   2-Oxoglutarate + L-Cysteate <=> L-Glutamate + 3-Sulfopyruvate  (cytosol)
   Genes: NZ_CP016278_1_1313498_1314667

6. 3-Sulfino-L-alanine:2-oxoglutarate aminotransferase, EC 2.6.1.1
   2-Oxoglutarate + 3-Sulfinoalanine <=> L-Glutamate + 3-Sulfinopyruvate  (cytosol)
   Genes: NZ_CP016278_1_1313498_1314667

7. L-erythro-4-Hydroxyglutamate:2-oxoglutarate aminotransferase, EC 2.6.1.1
   2-Oxoglutarate + (2S,4R)-2-amino-4-hydroxypentanedioate <=> L-Glutamate + (2R)-2-hydroxy-4-oxopentanedioate  (cytosol)
   Genes: NZ_CP016278_1_1313498_1314667 or NZ_CP016278_1_2752328_2753098

Genes: NZ_CP016278_1_1313498_1314667, NZ_CP016278_1_2752328_2753098

Subsystem: L-aspartate biosynthesis